Tropheryma whipplei str. Twist SEED model (ModelSEED/ProjectNotebooks): NAD and NADP cofactor biosynthesis global
Organism: Tropheryma whipplei str. Twist
6 reactions and 6 genes.

- PPi + Nicotinate ribonucleotide <=> H+ + PRPP + Niacin in the cytosol. Nicotinate D-ribonucleotide:pyrophosphate phosphoribosyltransferase (EC 2.4.2.11), encoded by peg.623.
- H2O + ADPribose => AMP + ribose-5-phosphate in the cytosol. ADPribose ribophosphohydrolase (EC 3.6.1.13), encoded by peg.98.
- ATP + NAD <=> NADP + ADP in the cytosol. ATP:NAD+ 2'-phosphotransferase (EC 2.7.1.23), encoded by peg.103.
- ATP + Nicotinate ribonucleotide <=> PPi + Deamido-NAD in the cytosol. ATP:nicotinamide-nucleotide adenylyltransferase (EC 2.7.7.1), encoded by peg.469.
- ATP + NH3 + Deamido-NAD => NAD + PPi + AMP in the cytosol. Deamino-NAD+:ammonia ligase (AMP-forming) (EC 6.3.1.5), encoded by peg.405.
- H2O + Nicotinamide => NH3 + Niacin in the cytosol. Nicotinamide amidohydrolase (EC 3.5.1.19), encoded by peg.692.

Genes: peg.623, peg.98, peg.405, peg.103, peg.469, peg.692